One subsystem of Path2Models BMID000000140755, a genome-scale metabolic model of Treponema pallidum subsp. pertenue (strain Samoa D): 3 reactions and 1 gene.
The model assigns no subsystems; reactions are grouped by the KEGG pathway of their KEGG reaction, so a group may be only a fragment of its pathway. Arrows are two-way because the pipeline did not curate directions.

1. ATP:FMN adenylyltransferase, EC 2.7.7.2
   H(+) + ATP + flavin mononucleotide <-> diphosphate(3-) + FAD  (intracellular)
   Genes: TPESAMD_0888

2. ATP:riboflavin 5'-phosphotransferase, EC 2.7.1.26
   H(+) + flavin mononucleotide + ADP <-> riboflavin + ATP  (intracellular)
   Genes: TPESAMD_0888

3. CTP:riboflavin 5'-phosphotransferase, EC 2.7.1.161
   H(+) + CDP + flavin mononucleotide <-> riboflavin + CTP(3-)  (intracellular)
   Genes: TPESAMD_0888

Subsystem: Riboflavin metabolism